One subsystem of 868129.3 (emmamglass/bacterialvaginosis_interactions), a genome-scale metabolic model of Prevotella bivia DSM 20514: 19 reactions and 14 genes.
The model file names no subsystems; reactions are grouped by the subsystem or pathway that their identifiers have in BiGG, VMH, KEGG or MetaCyc, so a group may be only a fragment of its pathway.
The model names genes by KEGG entries, such as rhg:EXZ61_03770. These are probably homologs, not this organism's own genes.

1. L-2-Lysophosphatidylethanolamine aldehydohydrolase, EC 3.1.1.5
   L-1-Lysophosphatidylethanolamine + H2O ⇌ Carboxylic acid + H+ + Glycerophosphoethanolamine  (cytosol)
   Genes: rhg:EXZ61_03770

2. 1-Acyl-sn-glycero-3-phosphoethanolamine aldehydohydrolase, EC 3.1.1.5
   L-2-Lysophosphatidylethanolamine + H2O ⇌ Carboxylic acid + H+ + Glycerophosphoethanolamine  (cytosol)
   Genes: rhg:EXZ61_03770

3. 2-Lysophosphatidylcholine Acylhydrolase, EC 3.1.1.5
   2-Lysolecithin + H2O ⇌ Carboxylic acid + H+ + Glycerophosphocholine  (cytosol)
   Genes: rhg:EXZ61_03770

4. Sn-Glycero-3-Phosphocholine Glycerophosphohydrolase, EC 3.1.4.2, 3.1.4.46
   Glycerophosphocholine + H2O → Choline + H+ + Glycerol-3-phosphate  (cytosol)
   Genes: euz:DVS28_a5011 or poc:NCTC13071_00858

5. RXN-6841, EC 1.1.5.3, 1.1.99.5
   FAD + Glycerol-3-phosphate ⇌ Glycerone-phosphate + FADH2  (cytosol)
   Genes: pdn:HMPREF9137_0395 or pdn:HMPREF9137_0394 or pdn:HMPREF9137_0396

6. 1.1.1.8-RXN, EC 1.1.1.94
   NAD + Glycerol-3-phosphate ⇌ NADH + H+ + Glycerone-phosphate  (cytosol)
   Genes: pmz:HMPREF0659_A6045

7. Glycerol-3-Phosphate Dehydrogenase (Nad(P)+)-(Nadp), EC 1.1.1.94
   NADP + Glycerol-3-phosphate ⇌ NADPH + H+ + Glycerone-phosphate  (cytosol)
   Genes: pmz:HMPREF0659_A6045

8. CTP:sn-glycerol-3-phosphate cytidylyltransferase, EC 2.7.7.39
   CTP + Glycerol-3-phosphate ⇌ PPi + CDPglycerol  (cytosol)

9. 2-Acyl-sn-glycero-3-phosphocholine acylhydrolase, EC 3.1.1.5
   3-Lysolecithin + H2O ⇌ Fatty acid + H+ + Glycerophosphocholine  (cytosol)
   Genes: rhg:EXZ61_03770

10. Glycerophosphodiester phosphodiesterase (Glycerophosphoethanolamine), EC 3.1.4.2, 3.1.4.46
   Glycerophosphoethanolamine + H2O → Aminoethanol + H+ + Glycerol-3-phosphate  (cytosol)
   Genes: euz:DVS28_a5011 or poc:NCTC13071_00858

11. CTP:phosphatidate cytidyltransferase, EC 2.7.7.41
   CTP + 1,2-diacyl-sn-glycerol 3-phosphate ⇌ CDP-diacylglycerol + PPi  (cytosol)
   Genes: pmz:HMPREF0659_A6060

12. Phosphatidylglycerophosphate phosphohydrolase, EC 3.1.3.27
   Phosphatidylglycerophosphate + H2O ⇌ Phosphate + Phosphatidylglycerol  (cytosol)
   Genes: pit:PIN17_A0288 or pfus:ADJ77_05185

13. cardiolipin synthase, EC 2.7.8.-
   2 Phosphatidylglycerol ⇌ Cardiolipin + Glycerol  (cytosol)
   Genes: pje:CRM71_03490 or pdn:HMPREF9137_1768

14. Phsophatidyl-L-serine carboxy-lyase, EC 4.1.1.65
   ps_BS + H+ ⇌ Phosphatidylethanolamine + CO2  (cytosol)
   Genes: pfus:ADJ77_04160

15. S-Adenosyl-L-methionine:phosphatidylethanolamine N-methyltransferase, EC 2.1.1.17
   S-Adenosyl-L-methionine + Phosphatidylethanolamine ⇌ Phosphatidyl-N-methylethanolamine + S-Adenosyl-homocysteine + H+  (cytosol)
   Genes: meso:BSQ44_02165

16. S-Adenosyl-L-Methionine:Phosphatidyl-N-Dimethylethanolamine N-Methyltransferase, EC 2.1.1.71
   Phosphatidyl-N-dimethylethanolamine + S-Adenosyl-L-methionine ⇌ Lecithin + S-Adenosyl-homocysteine + H+  (cytosol)
   Genes: meso:BSQ44_02165

17. Phosphatidyl-N-Methylethanolamine N-Methyltransferase, EC 2.1.1.71
   S-Adenosyl-L-methionine + Phosphatidyl-N-methylethanolamine ⇌ S-Adenosyl-homocysteine + H+ + Phosphatidyl-N-dimethylethanolamine  (cytosol)
   Genes: meso:BSQ44_02165

18. CDPethanolamine:1,2-diacylglycerol ethanolaminephosphotransferase, EC 2.7.8.1
   CDPethanolamine + 1,2-Diacyl-sn-glycerol ⇌ CMP + H+ + Phosphatidylethanolamine  (cytosol)

19. CTP:ethanolamine-phosphate cytidylyltransferase, EC 2.7.7.14
   Phosphoethanolamine + CTP ⇌ CDPethanolamine + PPi  (cytosol)

Subsystem: Glycerophospholipid metabolism